Path2Models BMID000000142710: Amino sugar and nucleotide sugar metabolism
Organism: Candidatus Kinetoplastibacterium oncopeltii TCC290E
8 reactions and 5 genes.
The model assigns no subsystems; reactions are grouped by the KEGG pathway of their KEGG reaction, so a group may be only a fragment of its pathway. Arrows are two-way because the pipeline did not curate directions.

reaction | equation | compartment | EC | gene rule | PMID
UTP:N-acetyl-alpha-D-glucosamine-1-phosphate uridylyltransferase | H(+) + diphosphate(3-) + UDP-N-acetyl-alpha-D-glucosamine(2-) <=> H(+) + UTP (3-) + N-acetyl-alpha-D-glucosamine 1-phosphate(2-) | intracellular | 2.7.7.23 | CONE_0246 | -
Acetyl-CoA:D-glucosamine-1-phosphate N-acetyltransferase | H(+) + CoA + N-acetyl-alpha-D-glucosamine 1-phosphate(2-) <=> acetyl-CoA(4-) + alpha-D-glucosamine 1-phosphate(1-) | intracellular | 2.3.1.157 | CONE_0246 | -
D-Glucosamine 1-phosphate 1,6-phosphomutase | alpha-D-glucosamine 1-phosphate(1-) <=> 2-ammonio-2-deoxy-D-glucopyranose 6-phosphate(1-) | intracellular | 5.4.2.10, 5.4.2.2 | CONE_0370 | -
L-glutamine:D-fructose-6-phosphate isomerase (deaminating) | L-glutamine zwitterion + beta-D-fructofuranose 6-phosphate(2-) <=> 2-ammonio-2-deoxy-D-glucopyranose 6-phosphate(1-) + L-glutamate | intracellular | 2.6.1.16 | CONE_0248 | -
D-glucosamine-6-phosphate aminohydrolase (ketol isomerizing) | H2O + 2-ammonio-2-deoxy-D-glucopyranose 6-phosphate(1-) <=> NH4(+) + beta-D-fructofuranose 6-phosphate(2-) | intracellular | 3.5.99.6 | CONE_0248 | -
Phosphoenolpyruvate:UDP-N-acetyl-D-glucosamine 1-carboxyvinyl-transferase | UDP-N-acetyl-alpha-D-glucosamine(2-) + phosphoenolpyruvate <=> UDP-N-acetyl-3-O-(1-carboxylatovinyl)-alpha-D-glucosamine + phosphate | intracellular | 2.5.1.7 | CONE_0231 | -
UDP-N-acetylmuramate:NADP+ oxidoreductase | H(+) + NADH(2-) + UDP-N-acetyl-3-O-(1-carboxylatovinyl)-alpha-D-glucosamine <=> UDP-N-acetyl-alpha-D-muramate + NAD(+) | intracellular | 1.1.1.158 | CONE_0795 | -
UDP-N-acetylmuramate:NADP+ oxidoreductase | H(+) + UDP-N-acetyl-3-O-(1-carboxylatovinyl)-alpha-D-glucosamine + NADPH <=> NADP(+) + UDP-N-acetyl-alpha-D-muramate | intracellular | 1.1.1.158 | CONE_0795 | -